Glycine, serine and threonine metabolism in Helicobacter pylori oki128
Subsystem of 1382922.3 (emmamglass/PATHGENN), a genome-scale metabolic model of Helicobacter pylori oki128. It holds 17 reactions and 17 genes.
The model file names no subsystems; reactions are grouped by the subsystem or pathway that their identifiers have in BiGG, VMH, KEGG or MetaCyc, so a group may be only a fragment of its pathway.
Identifiers like hpyd:HPOKI128_05905 are KEGG genes, often of other species, which seem to stand in for this genome's matching genes.

1. Aspartate Kinase, EC 2.7.2.4
   L-Aspartate + ATP <=> 4-Phospho-L-aspartate + ADP  (cytosol)
   Genes: hpyd:HPOKI128_05905

2. Aspartate-Semialdehyde Dehydrogenase, EC 1.2.1.11
   NADPH + H+ + 4-Phospho-L-aspartate <=> L-Aspartate4-semialdehyde + NADP + Phosphate  (cytosol)
   Genes: hpyd:HPOKI128_05685 or kci:CKCE_0405

3. Homoserine Dehydrogenase, EC 1.1.1.3
   NAD + L-Homoserine <=> NADH + H+ + L-Aspartate4-semialdehyde  (cytosol)
   Genes: hpyd:HPOKI128_03950

4. Homoserine Dehydrogenase, EC 1.1.1.3
   NADP + L-Homoserine <=> NADPH + H+ + L-Aspartate4-semialdehyde  (cytosol)
   Genes: hpyd:HPOKI128_03950

5. ATP:L-homoserine O-phosphotransferase, EC 2.7.1.39
   L-Homoserine + ATP => O-Phospho-L-homoserine + ADP + H+  (cytosol)
   Genes: hpyd:HPOKI128_02085

6. O-Phospho-L-homoserine phospho-lyase (adding water), EC 4.2.3.1, 4.2.99.2
   H2O + O-Phospho-L-homoserine => L-Threonine + Phosphate  (cytosol)
   Genes: hpyd:HPOKI128_00570

7. L-O-Phosphoserine phosphohydrolase, EC 3.1.3.3
   phosphoserine + H2O => L-Serine + Phosphate  (cytosol)
   Genes: hpyd:HPOKI128_03110

8. Cdp-Diacylglycerol:L-Serine 3-Phosphatidyltransferase, EC 2.7.8.8
   CDP-diacylglycerol + L-Serine <=> CMP + H+ + ps_BS  (cytosol)
   Genes: hhq:HPSH169_02065

9. L-Serine Ammonia-Lyase, EC 4.2.1.13, 4.3.1.17, 4.3.1.19
   L-Serine => NH3 + Pyruvate  (cytosol)
   Genes: hpyd:HPOKI128_00740

10. Serine--Pyruvate Aminotransferase, EC 2.6.1.51
   Pyruvate + L-Serine <=> L-Alanine + Hydroxypyruvate  (cytosol)
   Genes: psyc:DABAL43B_1131

11. D-Glycerate Dehydrogenase, EC 1.1.1.26, 1.1.1.29, 1.1.1.81
   Glycerate + NAD <=> Hydroxypyruvate + NADH + H+  (cytosol)
   Genes: hpyd:HPOKI128_00560

12. Serine--Glyoxylate Aminotransferase, EC 2.6.1.45
   Glyoxalate + L-Serine <=> Glycine + Hydroxypyruvate  (cytosol)
   Genes: psyc:DABAL43B_1131

13. 5,10-Methylenetetrahydrofolate:glycine hydroxymethyltransferase, EC 2.1.2.1
   L-Serine + Tetrahydrofolate <=> H2O + Glycine + 5-10-Methylenetetrahydrofolate  (cytosol)
   Genes: hpyd:HPOKI128_01010

14. Glycine Transaminase, EC 2.6.1.4, 2.6.1.44
   L-Glutamate + Glyoxalate <=> 2-Oxoglutarate + Glycine  (cytosol)
   Genes: psyc:DABAL43B_1131

15. Tryptophan Synthase, EC 4.2.1.20
   L-Serine + Indoleglycerol phosphate <=> H2O + L-Tryptophan + Glyceraldehyde3-phosphate  (cytosol)
   Genes: hpyd:HPOKI128_07530 or hpyd:HPOKI128_07525

16. Phosphoglycerate Dehydrogenase, EC 1.1.1.95
   NAD + 3-Phosphoglycerate <=> 3-Phosphonooxypyruvate + NADH + H+  (cytosol)
   Genes: hpyd:HPOKI128_04970

17. Creatine amidinohydrolase, EC 3.5.3.3
   Creatine + H2O => Sarcosine + Urea  (cytosol)
   Genes: djj:COP05_06865 or mamo:A6B35_32655

Genes: hpyd:HPOKI128_05905, hpyd:HPOKI128_05685, kci:CKCE_0405, hpyd:HPOKI128_02085, hpyd:HPOKI128_03110, hhq:HPSH169_02065, hpyd:HPOKI128_00570, hpyd:HPOKI128_03950, hpyd:HPOKI128_00740, hpyd:HPOKI128_00560, hpyd:HPOKI128_04970, hpyd:HPOKI128_07530, hpyd:HPOKI128_07525, hpyd:HPOKI128_01010, djj:COP05_06865, mamo:A6B35_32655, psyc:DABAL43B_1131